Synthesis and degradation of ketone bodies in Escherichia coli O44:H18 (strain 042 / EAEC)
Subsystem of Path2Models BMID000000142454, a genome-scale metabolic model of Escherichia coli O44:H18 (strain 042 / EAEC). It holds 1 reaction and 2 genes.
The model assigns no subsystems; reactions are grouped by the KEGG pathway of their KEGG reaction, so a group may be only a fragment of its pathway. Arrows are two-way because the pipeline did not curate directions.

1. Acetyl-CoA:acetyl-CoA C-acetyltransferase, EC 2.3.1.16, 2.3.1.9
   CoA + acetoacetyl-CoA(4-) ⇌ 2 acetyl-CoA(4-)  (intracellular)
   Genes: EC042_2465 or EC042_3042
   KEGG R00238

Genes: EC042_2465, EC042_3042